28132.5 (emmamglass/PATHGENN): Citrate cycle (TCA cycle)
Organism: Prevotella melaninogenica
5 reactions and 11 genes.
The model file names no subsystems; reactions are grouped by the subsystem or pathway that their identifiers have in BiGG, VMH, KEGG or MetaCyc, so a group may be only a fragment of its pathway.
Identifiers like pfus:ADJ77_03245 are KEGG genes, often of other species, which seem to stand in for this genome's matching genes.

reaction | equation | compartment | EC | gene rule | PMID
Succinate Thiokinase | Succinate + ATP + CoA <=> Succinyl-CoA + ADP + Phosphate | cytosol | 6.2.1.5 | pfus:ADJ77_03245 or pmz:HMPREF0659_A5761 | -
Complex_II | Succinate + Q <=> QH2 + Fumarate | cytosol | 1.3.5.1 | caba:SBC2_75270 or pmz:HMPREF0659_A5048 or pje:CRM71_00060 or pmz:HMPREF0659_A5047 or aoe:Clos_0588 or lct:BI355_0451 | -
Fumarate Hydratase | L-Malate <=> H2O + Fumarate | cytosol | 4.2.1.2 | pfus:ADJ77_10885 | -
Pyruvic Carboxylase | ATP + Pyruvate + H2CO3 => ADP + Phosphate + Oxaloacetate + H+ | cytosol | 6.4.1.1 | pmz:HMPREF0659_A6986 | -
Malate Dehydrogenase (Nad) | NAD + L-Malate <=> NADH + Oxaloacetate + H+ | cytosol | 1.1.1.299, 1.1.1.37 | pmz:HMPREF0659_A5283 | -

Genes: pfus:ADJ77_03245, pmz:HMPREF0659_A5761, caba:SBC2_75270, pmz:HMPREF0659_A5048, pje:CRM71_00060, pmz:HMPREF0659_A5047, aoe:Clos_0588, lct:BI355_0451, pfus:ADJ77_10885, pmz:HMPREF0659_A6986, pmz:HMPREF0659_A5283